Cyanoamino acid metabolism in Clostridioides difficile BI1
Subsystem of Clostridium_difficile_BI1_SEED_model (emmamglass/reconstructor), a genome-scale metabolic model of Clostridioides difficile BI1. It holds 3 reactions and 6 genes.
The model file names no subsystems; reactions are grouped by the subsystem or pathway that their identifiers have in BiGG, VMH, KEGG or MetaCyc, so a group may be only a fragment of its pathway.

1. (5-Glutamyl)-peptide:amino-acid 5-glutamyltransferase, EC 2.3.2.2
   L-Glutamate + L-3-Cyanoalanine <=> H2O + gamma-Glutamyl-beta-cyanoalanine  (cytosol_0)
   Genes: fig|699034.5.peg.1483

2. formamide hydro lyase cyanide forming, EC 2.7.1.59, 4.2.1.66, 5.1.3.8
   Formamide <=> H2O + HCN  (cytosol_0)
   Genes: fig|699034.5.peg.2967 or fig|699034.5.peg.2895 or fig|699034.5.peg.2968 or fig|699034.5.peg.2896

3. (Z)-phenylacetaldehyde-oxime hydro-lyase, EC 4.99.1.7
   (Z)-Phenylacetaldehyde oxime <=> H2O + Benzyl cyanide  (cytosol_0)
   Genes: fig|699034.5.peg.3479

Genes: fig|699034.5.peg.1483, fig|699034.5.peg.2967, fig|699034.5.peg.2895, fig|699034.5.peg.2968, fig|699034.5.peg.2896, fig|699034.5.peg.3479